One subsystem of AGORA2 Enterococcus faecium EnGen0308, a genome-scale metabolic model of Enterococcus faecium EnGen0308, version 2.01: 9 reactions and 6 genes.

1. acetolactate synthase, EC 2.2.1.6
   H+ + 2 Pyruvate → (S)-2-Acetolactate + CO2  (cytosol)
   Genes: WP_002297645.1
   MetaNetX MNXR68259

2. pyruvatethiamin diphosphate acetaldehydetransferase, EC 2.2.1.6
   H+ + Pyruvate + Thiamine diphosphate → CO2 + Hydroxy ethyl Thiamin diphosphate  (cytosol)
   Genes: UK5_RS10040 or (UK5_RS07280 and UK5_RS07275) or WP_002297645.1
   MetaNetX MNXR73600

3. Isoleucine Transaminase, EC 2.6.1.42
   2-Oxoglutarate + L-isoleucine ⇌ 3-methyl-2-oxopentanoate + L-glutamate  (cytosol)
   Genes: 1158642.3.896_18.peg
   Rhea 24804; KEGG R02199; MetaNetX MNXR96228

4. 2-oxoisovalerate dehydrogenase (acylating; 3-methyl-2-oxopentanoate), EC 1.2.1.25
   3-methyl-2-oxopentanoate + CoA + NAD+ → 2-methylbutanoyl-CoA(4-) + CO2 + NADH  (cytosol)
   MetaNetX MNXR79602

5. Leucine Transaminase, EC 2.6.1.42, 2.6.1.6, 2.6.1.67
   2-Oxoglutarate + L-leucine ⇌ 4-methyl-2-oxopentanoate + L-glutamate  (cytosol)
   Genes: 1158642.3.896_18.peg
   Rhea 18324; KEGG R01090; MetaNetX MNXR96229

6. 2-oxoisovalerate dehydrogenase (acylating; 4-methyl-2-oxopentaoate), EC 1.2.1.25
   4-methyl-2-oxopentanoate + CoA + NAD+ ⇌ CO2 + Isovaleryl-CoA + NADH  (cytosol)
   MetaNetX MNXR3955

7. Valine Transaminase, EC 2.6.1.42, 2.6.1.6
   2-Oxoglutarate + L-valine ⇌ 3-methyl-2-oxobutanoate + L-glutamate  (cytosol)
   Genes: 1158642.3.896_18.peg
   KEGG R01214; MetaNetX MNXR96230

8. Lipoamide synthase, EC 1.2.4.1
   S-Acetyldihydrolipoamide + Thiamine diphosphate → Hydroxy ethyl Thiamin diphosphate + lipoamide  (cytosol)
   Genes: UK5_RS07275 and UK5_RS07280
   MetaNetX MNXR79609

9. (2R,3S)-2-methylmalyl-CoA hydro-lyase (2-methylfumaryl-CoA-forming)
   L-erythro-3-Methylmalyl-CoA ⇌ H2O + H+ + Mesaconyl-CoA  (cytosol)
   Genes: WP_002291977.1

Genes: WP_002297645.1, UK5_RS10040, UK5_RS07280, UK5_RS07275, 1158642.3.896_18.peg, WP_002291977.1

Subsystem: Valine, leucine, and isoleucine metabolism